A KEGG organism pathway
Organism: Halorubrum sp. CBA1229 (Prokaryotes > Archaea > Methanobacteriota > Halorubrum)
Projected from a reference pathway through KEGG orthologs, so not all of it need apply to this organism.

## Reactions
  L-Tyrosine <=> 3-(4-Hydroxyphenyl)pyruvate. L-Tyrosine + 2-Oxoglutarate <=> 3-(4-Hydroxyphenyl)pyruvate + L-Glutamate (R00734, EC 2.6.1.1, 2.6.1.9). Catalysed by aspartate aminotransferase: Hrr1229_000525, Hrr1229_003790, Hrr1229_014605; histidinol-phosphate aminotransferase: Hrr1229_015115.
  Prephenate => 3-(4-Hydroxyphenyl)pyruvate. Prephenate + NAD+ <=> 3-(4-Hydroxyphenyl)pyruvate + CO2 + NADH + H+ (R01728, EC 1.3.1.12). Catalysed by prephenate dehydrogenase: Hrr1229_015685.

This pathway is Novobiocin biosynthesis - Halorubrum sp. CBA1229.
KEGG pathway halq00401
Class: Metabolism > Biosynthesis of other secondary metabolites
